AGORA2 Streptococcus mutans TCI 125: Glutamate metabolism
Organism: Streptococcus mutans TCI 125
6 reactions and 11 genes.

- D-Glutamate <=> 5-Oxo-D-proline + H2O in the cytosol. D-Glutamate hydro-lyase (cyclizing), encoded by WP_002261940.1 or K75_RS0103470.
- D-Glutamate <=> L-glutamate in the cytosol. glutamate racemase (EC 5.1.1.3), encoded by (K75_RS0107590 or racE) or WP_002271134.1.
- ATP + L-glutamate + H+ <=> ADP + L-Glutamyl 1-phosphate in the cytosol. ATP:L-glutamate 1-phosphotransferase, encoded by WP_002262488.1 or K75_RS0101555.
- ATP + L-glutamate + Ammonium => ADP + L-glutamine + H+ + phosphate in the cytosol. Glutamine Synthetase (EC 6.3.1.2), encoded by K75_RS0101570.
- 2 L-glutamate + NADP+ <=> 2-Oxoglutarate + L-glutamine + H+ + NADPH in the cytosol. L-Glutamate:NADP+ oxidoreductase (transaminating) (EC 1.4.1.13), encoded by (K75_RS0101575 or K75_RS0101580) and unknown gene.
- L-glutamate + H2O + NADP+ <=> 2-Oxoglutarate + H+ + NADPH + Ammonium in the cytosol. glutamate dehydrogenase (NADP) (EC 1.4.1.4), encoded by K75_RS0104015.

Genes: WP_002262488.1, K75_RS0101555, K75_RS0101570, K75_RS0104015, WP_002261940.1, K75_RS0103470, K75_RS0101575, K75_RS0101580, K75_RS0107590, racE, WP_002271134.1